KBase model GCF_000165465.1: Pentose phosphate pathway
Organism: Halanaerobium praevalens DSM 2228
13 reactions and 13 genes.
The model file names no subsystems; reactions are grouped by the subsystem or pathway that their identifiers have in BiGG, VMH, KEGG or MetaCyc, so a group may be only a fragment of its pathway.

reaction | equation | compartment | EC | gene rule | PMID
rxn00772_c0: ATP:D-ribose 5-phosphotransferase | ATP + D-Ribose <-> ADP + H+ + ribose-5-phosphate | cytosol | 2.7.1.15 | HPRAE_RS05825 | -
rxn00777_c0: D-ribose-5-phosphate aldose-ketose-isomerase | ribose-5-phosphate <-> D-Ribulose5-phosphate | cytosol | 5.3.1.6 | HPRAE_RS06505 | -
rxn01116_c0: D-Ribulose-5-phosphate 3-epimerase | D-Ribulose5-phosphate <-> D-Xylulose5-phosphate | cytosol | 5.1.3.1 | HPRAE_RS03870 | -
rxn01200_c0: Sedoheptulose-7-phosphate:D-glyceraldehyde-3-phosphate glycolaldehyde transferase | Glyceraldehyde3-phosphate + Sedoheptulose7-phosphate <-> ribose-5-phosphate + D-Xylulose5-phosphate | cytosol | 2.2.1.1 | HPRAE_RS06415 | -
rxn00770_c0: ATP:D-ribose-5-phosphate diphosphotransferase | ATP + ribose-5-phosphate <-> AMP + H+ + PRPP | cytosol | 2.7.6.1 | HPRAE_RS09015 and HPRAE_RS05675 | -
rxn00778_c0: D-Ribose 1,5-phosphomutase | Ribose 1-phosphate <-> ribose-5-phosphate | cytosol | 5.4.2.2, 5.4.2.7 | HPRAE_RS09300 | -
rxn01123_c0: ATP:2-dehydro-3-deoxy-D-gluconate 6-phosphotransferase | ATP + 2-keto-3-deoxygluconate <-> ADP + H+ + 2-Keto-3-deoxy-6-phosphogluconate | cytosol | 2.7.1.178, 2.7.1.45 | HPRAE_RS04490 | -
rxn03884_c0: 2-dehydro-3-deoxy-D-gluconate-6-phosphate D-glyceraldehyde-3-phosphate-lyase | 2-Keto-3-deoxy-6-phosphogluconate <-> Pyruvate + Glyceraldehyde3-phosphate | cytosol | 4.1.2.-, 4.1.2.14 | HPRAE_RS04485 | -
rxn00784_c0: 2-deoxy-D-ribose-5-phosphate acetaldehyde-lyase (D-glyceraldehyde-3-phosphate-forming) | deoxyribose-5-phosphate <-> Acetaldehyde + Glyceraldehyde3-phosphate | cytosol | 4.1.2.4 | HPRAE_RS03385 and HPRAE_RS00530 | -
rxn01986_c0: 2-Deoxy-D-ribose 1-phosphate 1,5-phosphomutase | deoxyribose-1-phosphate <-> deoxyribose-5-phosphate | cytosol | 5.4.2.7 | HPRAE_RS09300 | -
rxn01987_c0: Deoxyribokinase | ADP + H+ + deoxyribose-5-phosphate <-> ATP + Thyminose | cytosol | 2.7.1.15 | HPRAE_RS05825 | -
rxn01115_c0: 6-Phospho-D-gluconate:NADP+ 2-oxidoreductase (decarboxylating) | NADP + 6-Phospho-D-gluconate -> NADPH + CO2 + D-Ribulose5-phosphate | cytosol | 1.1.1.351, 1.1.1.44 | HPRAE_RS02645 | -
rxn01975_c0: beta-D-Glucose-6-phosphate:NADP+ 1-oxoreductase | NADP + beta-D-Glucose 6-phosphate <-> NADPH + H+ + 6-phospho-D-glucono-1-5-lactone | cytosol | 1.1.1.49 | HPRAE_RS02655 | -

Genes: HPRAE_RS04485, HPRAE_RS06505, HPRAE_RS05825, HPRAE_RS04490, HPRAE_RS03870, HPRAE_RS09300, HPRAE_RS03385, HPRAE_RS00530, HPRAE_RS09015, HPRAE_RS05675, HPRAE_RS02645, HPRAE_RS06415, HPRAE_RS02655